A KEGG organism pathway
Organism: Bacillus sp. H15-1 (Prokaryotes > Bacteria > Bacilli > Bacillus)
Derived from the reference map by orthology, which does not show that the pathway is active here.
Only part of this genome's gene assignments is listed here.

[Reactions]
- 3,4-Dihydroxyphenylacetate <=> 2-Hydroxy-5-carboxymethylmuconate semialdehyde. 3,4-Dihydroxyphenylacetate + Oxygen <=> 2-Hydroxy-5-carboxymethylmuconate semialdehyde (R03303, EC 1.13.11.15). Catalysed by 3,4-dihydroxyphenylacetate 2,3-dioxygenase: BSZ43_19660.
- Succinate semialdehyde => Succinate. Succinate semialdehyde + NAD+ + H2O <=> Succinate + NADH + H+ (R00713, EC 1.2.1.16). Catalysed by succinate-semialdehyde dehydrogenase / glutarate-semialdehyde dehydrogenase: gabD (BSZ43_02435).
- Succinate semialdehyde => Succinate. Succinate semialdehyde + NADP+ + H2O <=> Succinate + NADPH + H+ (R00714, EC 1.2.1.16, 1.2.1.79). Catalysed by succinate-semialdehyde dehydrogenase / glutarate-semialdehyde dehydrogenase: gabD.

This pathway is Tyrosine metabolism - Bacillus sp. H15-1.
KEGG pathway bach00350
Class: Metabolism > Amino acid metabolism
